Transport, extracellular in Staphylococcus epidermidis ATCC 12228
Subsystem of AGORA 1.03 Staphylococcus epidermidis ATCC 12228, a genome-scale metabolic model of Staphylococcus epidermidis ATCC 12228. It holds 163 reactions and 131 genes.

reaction | equation | compartment | EC | gene rule | PMID
1,2 diacylglycerol transport (extracellular to cytoplasm, n-C18:0) | 1,2-Diacyl-sn-glycerol (dioctadecanoyl, n-C18:0) [extracellular space] -> 1,2-Diacyl-sn-glycerol (dioctadecanoyl, n-C18:0) [cytosol] | several | - | - | -
3-Methyl-2-oxopentanoate transport via proton symport reversible | 3-methyl-2-oxopentanoate [extracellular space] + proton [extracellular space] <-> 3-methyl-2-oxopentanoate [cytosol] + proton [cytosol] | several | - | - | -
4-aminobenzoic acid transport via proton symport | 4-Aminobenzoate [extracellular space] + proton [extracellular space] -> 4-Aminobenzoate [cytosol] + proton [cytosol] | several | - | - | -
Acetaldehyde Reversible Transport | acetaldehyde [extracellular space] <-> acetaldehyde [cytosol] | several | - | - | -
N-Acetyl-D-glucosamine transport via PEP:Pyr PTS | N-acetyl-D-glucosamine [extracellular space] + Phosphoenolpyruvate [cytosol] -> N-acetyl-D-glucosamine 6-phosphate(2-) [cytosol] + pyruvate [cytosol] | several | - | g.165.peg.854 and g.165.peg.854 and g.165.peg.2199 and g.165.peg.2400 | -
R acetoin diffusion | (R)-Acetoin [extracellular space] <-> (R)-Acetoin [cytosol] | several | - | - | -
Acetate Reversible Transport via Proton Symport | acetate [extracellular space] + proton [extracellular space] <-> acetate [cytosol] + proton [cytosol] | several | - | - | -
Adenosine Transport Cnt3 | Adenosine [extracellular space] + proton [extracellular space] <-> Adenosine [cytosol] + proton [cytosol] | several | - | g.165.peg.1565 | -
2-oxoglutarate reversible transport via symport | 2-Oxoglutarate [extracellular space] + proton [extracellular space] <-> 2-Oxoglutarate [cytosol] + proton [cytosol] | several | - | g.165.peg.1993 | -
L-alanyl-L-aspartate transport via ABC system | L-alanyl-L-aspartate [extracellular space] + ATP [cytosol] + Water [cytosol] -> ADP [cytosol] + L-alanyl-L-aspartate [cytosol] + proton [cytosol] + hydrogenphosphate [cytosol] | several | - | g.165.peg.2172 or g.165.peg.2320 or g.165.peg.2371 or g.165.peg.365 or (g.165.peg.1458 or g.165.peg.2229) | -
L-alanyl-L-glutamine transport via ABC system | L-alanyl-L-glutamine [extracellular space] + ATP [cytosol] + Water [cytosol] -> ADP [cytosol] + L-alanyl-L-glutamine [cytosol] + proton [cytosol] + hydrogenphosphate [cytosol] | several | - | g.165.peg.2172 or g.165.peg.2320 or g.165.peg.2371 or g.165.peg.365 or (g.165.peg.2229 or g.165.peg.1458) | -
L-alanyl-L-glutamate transport via ABC system | L-alanyl-L-glutamate [extracellular space] + ATP [cytosol] + Water [cytosol] -> ADP [cytosol] + L-alanyl-L-glutamate [cytosol] + proton [cytosol] + hydrogenphosphate [cytosol] | several | - | g.165.peg.2172 or g.165.peg.2320 or g.165.peg.2371 or g.165.peg.365 or (g.165.peg.2229 or g.165.peg.1458) | -
L-alanylglycine transport via ABC system | L-alanylglycine [extracellular space] + ATP [cytosol] + Water [cytosol] -> ADP [cytosol] + L-alanylglycine [cytosol] + proton [cytosol] + hydrogenphosphate [cytosol] | several | - | g.165.peg.2172 or g.165.peg.2320 or g.165.peg.2371 or g.165.peg.365 or (g.165.peg.2229 or g.165.peg.1458) | -
L-alanyl-L-histidine transport via ABC system | L-alanyl-L-histidine [extracellular space] + ATP [cytosol] + Water [cytosol] -> ADP [cytosol] + L-alanyl-L-histidine [cytosol] + proton [cytosol] + hydrogenphosphate [cytosol] | several | - | g.165.peg.2172 or g.165.peg.2320 or g.165.peg.2371 or g.165.peg.365 or (g.165.peg.2229 or g.165.peg.1458) | -
L-alanyl-L-leucine transport via ABC system | L-alanyl-L-leucine [extracellular space] + ATP [cytosol] + Water [cytosol] -> ADP [cytosol] + L-alanyl-L-leucine [cytosol] + proton [cytosol] + hydrogenphosphate [cytosol] | several | - | g.165.peg.2172 or g.165.peg.2320 or g.165.peg.2371 or g.165.peg.365 or (g.165.peg.2229 or g.165.peg.1458) | -
L-alanyl-L-threonine transport via ABC system | L-alanyl-L-threonine [extracellular space] + ATP [cytosol] + Water [cytosol] -> ADP [cytosol] + L-alanyl-L-threonine [cytosol] + proton [cytosol] + hydrogenphosphate [cytosol] | several | - | g.165.peg.2172 or g.165.peg.2320 or g.165.peg.2371 or g.165.peg.365 or (g.165.peg.1458 or g.165.peg.2229) | -
L-Alanine Reversible Transport via Proton Symport | L-alanine [extracellular space] + proton [extracellular space] <-> L-alanine [cytosol] + proton [cytosol] | several | - | g.165.peg.962 | -
arbutin transport via PEP:Pyr PTS | Arbutin [extracellular space] + Phosphoenolpyruvate [cytosol] -> Arbutin 6-phosphate [cytosol] + pyruvate [cytosol] | several | - | unknown gene and g.165.peg.2400 and unknown gene and g.165.peg.2199 and unknown gene | -
L arginine transport in via proton symport | L-argininium(1+) [extracellular space] + proton [extracellular space] -> L-argininium(1+) [cytosol] + proton [cytosol] | several | - | - | -
Y+Lat2 Utilized Transport | L-argininium(1+) [extracellular space] + Ornithine [cytosol] <-> L-argininium(1+) [cytosol] + Ornithine [extracellular space] | several | - | g.165.peg.2218 or g.165.peg.1702 or g.165.peg.1017 | -
arsenobetaine transport in via ABC system | Arsenobetaine [extracellular space] + ATP [cytosol] + Water [cytosol] -> ADP [cytosol] + Arsenobetaine [cytosol] + proton [cytosol] + hydrogenphosphate [cytosol] | several | - | unknown gene and g.165.peg.1573 and unknown gene | -
arsenobetaine transport in via proton symport | Arsenobetaine [extracellular space] + proton [extracellular space] <-> Arsenobetaine [cytosol] + proton [cytosol] | several | - | g.165.peg.565 or g.165.peg.1540 | -
L-asparagine reversible transport via proton symport | L-asparagine [extracellular space] + proton [extracellular space] <-> L-asparagine [cytosol] + proton [cytosol] | several | - | - | -
arsenite transport via diffusion | arsenite [extracellular space] <-> arsenite [cytosol] | several | - | g.165.peg.63 or g.165.peg.1811 or g.165.peg.1574 | -
Arsenate transport via permease | arsenate [extracellular space] <-> arsenate [cytosol] | several | - | g.165.peg.1574 or g.165.peg.1811 or g.165.peg.63 | -
L-aspartate reversible transport via proton symport | L-aspartate(1-) [extracellular space] + proton [extracellular space] <-> L-aspartate(1-) [cytosol] + proton [cytosol] | several | - | - | -
Biotin transport via ABC system | ATP [cytosol] + Biotin [extracellular space] + Water [cytosol] -> ADP [cytosol] + Biotin [cytosol] + proton [cytosol] + hydrogenphosphate [cytosol] | several | - | g.165.peg.31 | -
Calcium transport via proton antiport, irreversible | calcium(2+) [extracellular space] + proton [cytosol] -> calcium(2+) [cytosol] + proton [extracellular space] | several | - | unknown gene | -
cadmium transport out via ABC system | ATP [cytosol] + Cadmium [cytosol] + Water [cytosol] -> ADP [cytosol] + Cadmium [extracellular space] + proton [cytosol] + hydrogenphosphate [cytosol] | several | 3.6.3.3, 3.6.3.46 | g.165.peg.1981 or g.165.peg.867 or g.165.peg.1868 | -
L-cysteinylglycine transport via ABC system | ATP [cytosol] + L-cysteinylglycine [extracellular space] + Water [cytosol] -> ADP [cytosol] + L-cysteinylglycine [cytosol] + proton [cytosol] + hydrogenphosphate [cytosol] | several | - | g.165.peg.2172 or g.165.peg.2320 or g.165.peg.2371 or g.165.peg.365 or (g.165.peg.2229 or g.165.peg.1458) | -
choline transport via ABC system | ATP [cytosol] + Choline [extracellular space] + Water [cytosol] -> ADP [cytosol] + Choline [cytosol] + proton [cytosol] + hydrogenphosphate [cytosol] | several | - | (g.165.peg.1717 or g.165.peg.1179) and (g.165.peg.1852 or g.165.peg.1015) and (g.165.peg.1940 or g.165.peg.1822) and (g.165.peg.1156 or g.165.peg.1942) | -
choline transport via proton symport, reversible | Choline [extracellular space] + proton [extracellular space] <-> Choline [cytosol] + proton [cytosol] | several | - | g.165.peg.1542 | -
Choline ABC transport | ATP [cytosol] + Choline sulfate [extracellular space] + Water [cytosol] -> ADP [cytosol] + Choline sulfate [cytosol] + proton [cytosol] + hydrogenphosphate [cytosol] | several | - | (g.165.peg.1940 or g.165.peg.1822) and (g.165.peg.1942 or g.165.peg.1156) and (g.165.peg.1717 or g.165.peg.1179) and (g.165.peg.1015 or g.165.peg.1852) | -
CO2 Transporter via Diffusion | carbon dioxide [extracellular space] <-> carbon dioxide [cytosol] | several | - | unknown gene | -
cobalt transport in/out via permease (no H+) | Co2+ [cytosol] <-> Co2+ [extracellular space] | several | - | g.165.peg.1732 or g.165.peg.552 | -
L-carnitine transport via ABC system | ATP [cytosol] + L-Carnitine [extracellular space] + Water [cytosol] -> ADP [cytosol] + L-Carnitine [cytosol] + proton [cytosol] + hydrogenphosphate [cytosol] | several | - | (g.165.peg.1822 or g.165.peg.1940) and (g.165.peg.1156 or g.165.peg.1942) and (g.165.peg.1717 or g.165.peg.1179) and (g.165.peg.1852 or g.165.peg.1015) | -
Crotono-betaine ABC transport | ATP [cytosol] + crotonobetaine [extracellular space] + Water [cytosol] -> ADP [cytosol] + crotonobetaine [cytosol] + proton [cytosol] + hydrogenphosphate [cytosol] | several | - | g.165.peg.1573 and unknown genes | -
L-cysteine transport via ABC system | ATP [cytosol] + L-cysteine [extracellular space] + Water [cytosol] -> ADP [cytosol] + L-cysteine [cytosol] + proton [cytosol] + hydrogenphosphate [cytosol] | several | 3.6.3.21 | g.165.peg.1933 | -
Cytidine Transport in via Proton Symport, Reversible | Cytidine [extracellular space] + proton [extracellular space] <-> Cytidine [cytosol] + proton [cytosol] | several | - | g.165.peg.1565 | -
diacetyl transport out via proton antiport | Diacetyl [cytosol] + proton [extracellular space] -> Diacetyl [extracellular space] + proton [cytosol] | several | - | - | -
deoxyadenosine transport in via proton symport reversible | 2-deoxyadenosine [extracellular space] + proton [extracellular space] <-> 2-deoxyadenosine [cytosol] + proton [cytosol] | several | - | g.165.peg.1565 and unknown gene | -
D-Alanine Transport via Proton Symport | D-alanine [extracellular space] + proton [extracellular space] <-> D-alanine [cytosol] + proton [cytosol] | several | - | (g.165.peg.1123 or g.165.peg.1736 or g.165.peg.748) or g.165.peg.962 or (unknown gene and (g.165.peg.1123 or g.165.peg.748 or g.165.peg.1736)) | -
deoxycytidine transport in via proton symport reversible | Deoxycytidine [extracellular space] + proton [extracellular space] <-> Deoxycytidine [cytosol] + proton [cytosol] | several | - | g.165.peg.1565 | -
deoxyguanosine transport in via proton symport | Deoxyguanosine [extracellular space] + proton [extracellular space] -> Deoxyguanosine [cytosol] + proton [cytosol] | several | - | g.165.peg.1565 | -
deoxyinosine transport in via proton symport | Deoxyinosine [extracellular space] + proton [extracellular space] -> Deoxyinosine [cytosol] + proton [cytosol] | several | - | g.165.peg.1565 | -
Deoxyribose transport via ABC system | ATP [cytosol] + 2-deoxy-D-ribose [extracellular space] + Water [cytosol] -> ADP [cytosol] + 2-deoxy-D-ribose [cytosol] + proton [cytosol] + hydrogenphosphate [cytosol] | several | - | g.165.peg.1733 and unknown genes | -
d_Serine transport via proton symport | proton [extracellular space] + D-serine [extracellular space] <-> proton [cytosol] + D-serine [cytosol] | several | - | g.165.peg.748 or g.165.peg.1736 or g.165.peg.1123 | -
deoxyuridine transport in via proton symport | Deoxyuridine [extracellular space] + proton [extracellular space] -> Deoxyuridine [cytosol] + proton [cytosol] | several | - | g.165.peg.1565 | -
D-Lactate Transport via Proton Symport | proton [extracellular space] + (R)-lactate [extracellular space] <-> proton [cytosol] + (R)-lactate [cytosol] | several | - | - | -
Ethanol Reversible Transport | ethanol [extracellular space] <-> ethanol [cytosol] | several | - | - | -
iron (II) transport via ABC system | ATP [cytosol] + Fe2+ [extracellular space] + Water [cytosol] -> ADP [cytosol] + Fe2+ [cytosol] + proton [cytosol] + hydrogenphosphate [cytosol] | several | - | g.165.peg.1360 | -
Fe2 NAD oxidoreductase | 2 Fe2+ + proton + Nicotinamide adenine dinucleotide <-> 2 Fe3+ + Nicotinamide adenine dinucleotide - reduced | cytosol | - | g.165.peg.193 | -
iron (III) transport via ABC system | ATP [cytosol] + Fe3+ [extracellular space] + Water [cytosol] -> ADP [cytosol] + Fe3+ [cytosol] + proton [cytosol] + hydrogenphosphate [cytosol] | several | 3.6.3.30 | unknown gene | -
Ferrichrome transport via ABC module | ATP [cytosol] + Ferrichrome [extracellular space] + Water [cytosol] -> ADP [cytosol] + Ferrichrome [cytosol] + proton [cytosol] + hydrogenphosphate [cytosol] | several | - | ((g.165.peg.1160 or g.165.peg.1803) and g.165.peg.1161 and g.165.peg.1591) or (g.165.peg.461 and g.165.peg.909) or g.165.peg.537 | -
iron (III) dicitrate transport via ABC system | ATP [cytosol] + 2 Citrate [extracellular space] + Fe3+ [extracellular space] + Water [cytosol] -> ADP [cytosol] + 2 Citrate [cytosol] + Fe3+ [cytosol] + proton [cytosol] + hydrogenphosphate [cytosol] | several | - | g.165.peg.1079 | -
formate transport in via proton symport | Formate [extracellular space] + proton [extracellular space] <-> Formate [cytosol] + proton [cytosol] | several | - | - | -
D-fructose transport via PEP:Pyr PTS | D-Fructose [extracellular space] + Phosphoenolpyruvate [cytosol] -> D-Fructose 1-phosphate [cytosol] + pyruvate [cytosol] | several | - | g.165.peg.2199 and g.165.peg.1100 and g.165.peg.2400 and g.165.peg.1100 and g.165.peg.1100 | -
Galactitol transport via PEP:Pyr PTS | galactitol [extracellular space] + Phosphoenolpyruvate [cytosol] -> Galactitol 1-phosphate [cytosol] + pyruvate [cytosol] | several | - | g.165.peg.2199 and g.165.peg.2400 and unknown genes | -
D-galactose transport via ABC system | ATP [cytosol] + D-Galactose [extracellular space] + Water [cytosol] -> ADP [cytosol] + D-Galactose [cytosol] + proton [cytosol] + hydrogenphosphate [cytosol] | several | 3.6.3.17 | - | -
D-glucosamine transport via PEP:Pyr PTS | D-Glucosamine [extracellular space] + Phosphoenolpyruvate [cytosol] -> D-Glucosamine 6-phosphate [cytosol] + pyruvate [cytosol] | several | - | g.165.peg.2199 and g.165.peg.2400 | -
gbbtn[c] ABC transport | ATP [cytosol] + gamma-butyrobetaine [extracellular space] + Water [cytosol] -> ADP [cytosol] + gamma-butyrobetaine [cytosol] + proton [cytosol] + hydrogenphosphate [cytosol] | several | - | unknown genes and g.165.peg.1573 | -
Glycoaldehydye reversible transport | glycolaldehyde [extracellular space] <-> glycolaldehyde [cytosol] | several | - | - | -
D-gluconate transport via proton symport, reversible | D-gluconate [extracellular space] + proton [extracellular space] <-> D-gluconate [cytosol] + proton [cytosol] | several | - | g.165.peg.1519 | -
D-glucose transport via ABC system | ATP [cytosol] + D-glucose [extracellular space] + Water [cytosol] -> ADP [cytosol] + D-glucose [cytosol] + proton [cytosol] + hydrogenphosphate [cytosol] | several | 3.6.3.17 | - | -
D-glucose transport via PEP:Pyr PTS | D-glucose [extracellular space] + Phosphoenolpyruvate [cytosol] -> D-Glucose 6-phosphate [cytosol] + pyruvate [cytosol] | several | - | (g.165.peg.1147 and (g.165.peg.603 or g.165.peg.1147) and g.165.peg.1147) or (g.165.peg.1147 and g.165.peg.1147 and g.165.peg.2400 and g.165.peg.2199 and (g.165.peg.1147 or g.165.peg.603)) | -
L-glutamine reversible transport via proton symport | L-glutamine [extracellular space] + proton [extracellular space] <-> L-glutamine [cytosol] + proton [cytosol] | several | - | - | -
L-glutamate transport via ABC system | ATP [cytosol] + L-glutamate(1-) [extracellular space] + Water [cytosol] -> ADP [cytosol] + L-glutamate(1-) [cytosol] + proton [cytosol] + hydrogenphosphate [cytosol] | several | 3.6.3.21 | g.165.peg.389 | -
L-glutamate transport via proton symport, reversible | L-glutamate(1-) [extracellular space] + proton [extracellular space] <-> L-glutamate(1-) [cytosol] + proton [cytosol] | several | - | g.165.peg.1062 | -
Glycyl-L-asparagine transport via ABC system | ATP [cytosol] + Glycyl-L-asparagine [extracellular space] + Water [cytosol] -> ADP [cytosol] + Glycyl-L-asparagine [cytosol] + proton [cytosol] + hydrogenphosphate [cytosol] | several | - | g.165.peg.2172 or g.165.peg.2320 or g.165.peg.2371 or g.165.peg.365 or (g.165.peg.2229 or g.165.peg.1458) | -
Glycyl-L-aspartate transport via ABC system | ATP [cytosol] + Glycyl-L-aspartate [extracellular space] + Water [cytosol] -> ADP [cytosol] + Glycyl-L-aspartate [cytosol] + proton [cytosol] + hydrogenphosphate [cytosol] | several | - | g.165.peg.2172 or g.165.peg.2320 or g.165.peg.2371 or g.165.peg.365 or (g.165.peg.1458 or g.165.peg.2229) | -
Glycine betaine transport via ABC system | ATP [cytosol] + glycine betaine [extracellular space] + Water [cytosol] -> ADP [cytosol] + glycine betaine [cytosol] + proton [cytosol] + hydrogenphosphate [cytosol] | several | - | unknown genes and g.165.peg.1573) or g.165.peg.1725 or g.165.peg.1573 | -
Glycine betaine transport via proton symport, reversible | glycine betaine [extracellular space] + proton [extracellular space] <-> glycine betaine [cytosol] + proton [cytosol] | several | - | g.165.peg.1540 or g.165.peg.565 | -
glycerol-3-phosphate transport in via proton symport | Glycerol 3-phosphate [extracellular space] + proton [extracellular space] <-> Glycerol 3-phosphate [cytosol] + proton [cytosol] | several | - | g.165.peg.757 or g.165.peg.1576 | -
Gly-Cys ABC transporter | ATP [cytosol] + Gly-Cys [extracellular space] + Water [cytosol] -> ADP [cytosol] + Gly-Cys [cytosol] + proton [cytosol] + hydrogenphosphate [cytosol] | several | - | g.165.peg.2172 or g.165.peg.2320 or g.165.peg.2371 or g.165.peg.365 or (g.165.peg.2229 or g.165.peg.1458) | -
Glycerol Transport via Channel | Glycerol [cytosol] <-> Glycerol [extracellular space] | several | - | g.165.peg.2135 | -
Glycyl-L-glutamine transport via ABC system | ATP [cytosol] + Glycyl-L-glutamine [extracellular space] + Water [cytosol] -> ADP [cytosol] + Glycyl-L-glutamine [cytosol] + proton [cytosol] + hydrogenphosphate [cytosol] | several | - | g.165.peg.2172 or g.165.peg.2320 or g.165.peg.2371 or g.165.peg.365 or (g.165.peg.2229 or g.165.peg.1458) | -
Glycyl-L-glutamate transport via ABC system | ATP [cytosol] + Glycyl-L-glutamate [extracellular space] + Water [cytosol] -> ADP [cytosol] + Glycyl-L-glutamate [cytosol] + proton [cytosol] + hydrogenphosphate [cytosol] | several | - | g.165.peg.2172 or g.165.peg.2320 or g.165.peg.2371 or g.165.peg.365 or (g.165.peg.2229 or g.165.peg.1458) | -
Transport of Glycylleucine by the Apical Pept1 Amino Acid Transporters | Glycylleucine [extracellular space] + proton [extracellular space] -> Glycylleucine [cytosol] + proton [cytosol] | several | - | g.165.peg.2172 or g.165.peg.2320 or g.165.peg.2371 or g.165.peg.365 or (g.165.peg.1458 or g.165.peg.2229) | -
Glycyl-L-methionine transport via ABC system | ATP [cytosol] + Glycyl-L-methionine [extracellular space] + Water [cytosol] -> ADP [cytosol] + Glycyl-L-methionine [cytosol] + proton [cytosol] + hydrogenphosphate [cytosol] | several | - | g.165.peg.2172 or g.165.peg.2320 or g.165.peg.2371 or g.165.peg.365 or (g.165.peg.2229 or g.165.peg.1458) | -
Glycyl-L-phenylalanine transport via ABC system | ATP [cytosol] + Glycylphenylalanine [extracellular space] + Water [cytosol] -> ADP [cytosol] + Glycylphenylalanine [cytosol] + proton [cytosol] + hydrogenphosphate [cytosol] | several | - | g.165.peg.2172 or g.165.peg.2320 or g.165.peg.2371 or g.165.peg.365 or (g.165.peg.2229 or g.165.peg.1458) | -
Glycyl-L-proline transport via ABC system | ATP [cytosol] + Glycylproline [extracellular space] + Water [cytosol] -> ADP [cytosol] + Glycylproline [cytosol] + proton [cytosol] + hydrogenphosphate [cytosol] | several | - | g.165.peg.2172 or g.165.peg.2320 or g.165.peg.2371 or g.165.peg.365 or (g.165.peg.2229 or g.165.peg.1458) | -
Glycyl-L-tyrosine transport via ABC system | ATP [cytosol] + Glycyl-L-tyrosine [extracellular space] + Water [cytosol] -> ADP [cytosol] + Glycyl-L-tyrosine [cytosol] + proton [cytosol] + hydrogenphosphate [cytosol] | several | - | g.165.peg.2172 or g.165.peg.2320 or g.165.peg.2371 or g.165.peg.365 or (g.165.peg.1458 or g.165.peg.2229) | -
Glycine Reversible Transport via Proton Symport | Glycine [extracellular space] + proton [extracellular space] <-> Glycine [cytosol] + proton [cytosol] | several | - | g.165.peg.748 or g.165.peg.1736 or g.165.peg.1123 | -
guanine transport in via proton symport | Guanine [extracellular space] + proton [extracellular space] -> Guanine [cytosol] + proton [cytosol] | several | - | - | -
H2O Transport via Diffusion | Water [extracellular space] <-> Water [cytosol] | several | - | unknown gene | -
h2s transport (diffusion) | Hydrogen sulfide [extracellular space] <-> Hydrogen sulfide [cytosol] | several | - | - | -
Heme transport via ABC system | ATP [cytosol] + Water [cytosol] + Protoheme [extracellular space] -> ADP [cytosol] + proton [cytosol] + Protoheme [cytosol] + hydrogenphosphate [cytosol] | several | 3.6.3.41 | g.165.peg.537 and g.165.peg.461 and g.165.peg.909 | -
Mercury (Hg+2) ABC transporter | ATP [cytosol] + Water [cytosol] + Hg2+ [cytosol] -> ADP [cytosol] + proton [cytosol] + Hg2+ [extracellular space] + hydrogenphosphate [cytosol] | several | - | g.165.peg.1981 or g.165.peg.1868 or g.165.peg.867 | -
L-histidine reversible transport via proton symport | proton [extracellular space] + L-histidine [extracellular space] <-> proton [cytosol] + L-histidine [cytosol] | several | - | - | -
L-isoleucine reversible transport via proton symport | proton [extracellular space] + L-isoleucine [extracellular space] <-> proton [cytosol] + L-isoleucine [cytosol] | several | - | g.165.peg.1767 or g.165.peg.52 | -
Transport of Inositol via Proton Symport | proton [extracellular space] + myo-inositol [extracellular space] <-> proton [cytosol] + myo-inositol [cytosol] | several | - | g.165.peg.1598 | -
Inosine Transport in via Proton Symport, Reversible | proton [extracellular space] + Inosine [extracellular space] <-> proton [cytosol] + Inosine [cytosol] | several | - | g.165.peg.1565 | -
Lactose transport via PEP:Pyr PTS | Lactose [extracellular space] + Phosphoenolpyruvate [cytosol] -> Lactose 6-phosphate [cytosol] + pyruvate [cytosol] | several | - | g.165.peg.22 or g.165.peg.391 or g.165.peg.22 | -
L-leucine reversible transport via proton symport | proton [extracellular space] + L-leucine [extracellular space] <-> proton [cytosol] + L-leucine [cytosol] | several | - | g.165.peg.1767 or g.165.peg.52 | -
L-Lactate Reversible Transport via Proton Symport | proton [extracellular space] + (S)-lactate [extracellular space] <-> proton [cytosol] + (S)-lactate [cytosol] | several | - | g.165.peg.795 | -
na1[c]/malate symporter | (S)-malate(2-) [extracellular space] + Sodium [extracellular space] <-> (S)-malate(2-) [cytosol] + Sodium [cytosol] | several | - | g.165.peg.1993 | -
maltose transport via PEP:Pyr PTS | Maltose [extracellular space] + Phosphoenolpyruvate [cytosol] -> Maltose 6-phosphate [cytosol] + pyruvate [cytosol] | several | - | unknown gene and g.165.peg.2199 and unknown gene and g.165.peg.2400 | -
L malate transport in via proton symport | proton [extracellular space] + (S)-malate(2-) [extracellular space] -> proton [cytosol] + (S)-malate(2-) [cytosol] | several | - | g.165.peg.1993 | -
mannose transport via ABC transporter | ATP [cytosol] + Water [cytosol] + D-Mannose [extracellular space] -> ADP [cytosol] + proton [cytosol] + D-Mannose [cytosol] + hydrogenphosphate [cytosol] | several | - | - | -
D-mannose transport via PEP:Pyr PTS | D-Mannose [extracellular space] + Phosphoenolpyruvate [cytosol] -> D-Mannose 6-phosphate [cytosol] + pyruvate [cytosol] | several | - | g.165.peg.1178 and g.165.peg.1178 and g.165.peg.2199 and g.165.peg.2400 and g.165.peg.1178 | -
L-methionyl-L-alanine transport via ABC system | ATP [cytosol] + Water [cytosol] + L-methionyl-L-alanine [extracellular space] -> ADP [cytosol] + proton [cytosol] + L-methionyl-L-alanine [cytosol] + hydrogenphosphate [cytosol] | several | - | g.165.peg.2172 or g.165.peg.2320 or g.165.peg.2371 or g.165.peg.365 or (g.165.peg.1458 or g.165.peg.2229) | -
D-methionine transport via ABC system | ATP [cytosol] + Water [cytosol] + D-Methionine [extracellular space] -> ADP [cytosol] + proton [cytosol] + D-Methionine [cytosol] + hydrogenphosphate [cytosol] | several | - | (g.165.peg.1901 or g.165.peg.1163) and unknown gene and (g.165.peg.1437 or g.165.peg.1053) | -
L-methionine S-oxide transport via ABC system | ATP [cytosol] + Water [cytosol] + L-Methionine Sulfoxide [extracellular space] -> ADP [cytosol] + proton [cytosol] + L-Methionine Sulfoxide [cytosol] + hydrogenphosphate [cytosol] | several | - | (g.165.peg.1901 or g.165.peg.1163) and unknown gene and (g.165.peg.1053 or g.165.peg.1437) | -
L-methionine-S-oxide reductase, reversible | L-Methionine Sulfoxide + Reduced thioredoxin <-> Water + L-methionine + Oxidized thioredoxin | cytosol | - | g.165.peg.482 or g.165.peg.54 or g.165.peg.1494 | -
L-methionine reversible transport via proton symport | proton [extracellular space] + L-methionine [extracellular space] <-> proton [cytosol] + L-methionine [cytosol] | several | - | - | -
L-methionine R-oxide transport via ABC system | ATP [cytosol] + Water [cytosol] + L-methionine-R-sulfoxide [extracellular space] -> ADP [cytosol] + proton [cytosol] + L-methionine-R-sulfoxide [cytosol] + hydrogenphosphate [cytosol] | several | - | (g.165.peg.1163 or g.165.peg.1901) and (g.165.peg.1437 or g.165.peg.1053) and unknown gene | -
L-methionine transport via ABC system | ATP [cytosol] + Water [cytosol] + L-methionine [extracellular space] -> ADP [cytosol] + proton [cytosol] + L-methionine [cytosol] + hydrogenphosphate [cytosol] | several | - | (g.165.peg.1901 or g.165.peg.1163) and (g.165.peg.1053 or g.165.peg.1437) and unknown gene | -
mannitol transport via PEP:Pyr PTS | D-Mannitol [extracellular space] + Phosphoenolpyruvate [cytosol] -> D-Mannitol 1-phosphate [cytosol] + pyruvate [cytosol] | several | - | g.165.peg.2199 and g.165.peg.2400 and unknown genes | -
manganese transport via ABC system | ATP [cytosol] + Water [cytosol] + Mn2+ [extracellular space] -> ADP [cytosol] + proton [cytosol] + Mn2+ [cytosol] + hydrogenphosphate [cytosol] | several | 3.6.3.35 | g.165.peg.1567 and g.165.peg.1416 and unknown gene and g.165.peg.1066 | -
manganese transport in via proton symport | proton [extracellular space] + Mn2+ [extracellular space] -> proton [cytosol] + Mn2+ [cytosol] | several | - | g.165.peg.2255 | -
Nicotinic acid transport by proton symport reversible | proton [cytosol] + Nicotinate [cytosol] <-> proton [extracellular space] + Nicotinate [extracellular space] | several | - | - | -
sodium transport out via proton antiport | proton [extracellular space] + Sodium [cytosol] -> proton [cytosol] + Sodium [extracellular space] | several | - | (g.165.peg.1815 or g.165.peg.2074) or g.165.peg.1638 or (g.165.peg.1134 or g.165.peg.2200) or (g.165.peg.1456 or g.165.peg.2190) or (g.165.peg.1381 or g.165.peg.2314) or (g.165.peg.2257 or g.165.peg.1644) or (g.165.peg.1375 or g.165.peg.2431) or (g.165.peg.266 and (g.165.peg.2431 or g.165.peg.1375)) or (g.165.peg.1516 or g.165.peg.2417) or (g.165.peg.2357 or g.165.peg.1586) | -
Transport of Ammonium ion | Ammonium [extracellular space] <-> Ammonium [cytosol] | several | - | g.165.peg.149 | -
O2 Transport (Diffusion) | O2 [extracellular space] <-> O2 [cytosol] | several | - | unknown gene | -
Lead (Pb+2) ABC transporter | ATP [cytosol] + Water [cytosol] + Lead [cytosol] -> ADP [cytosol] + proton [cytosol] + Lead [extracellular space] + hydrogenphosphate [cytosol] | several | - | g.165.peg.867 or g.165.peg.1868 or g.165.peg.1981 | -
L-phenylalanine reversible transport via proton symport | proton [extracellular space] + L-phenylalanine [extracellular space] <-> proton [cytosol] + L-phenylalanine [cytosol] | several | - | - | -
pimelate transport via diffusion, reversible | Pimelate [extracellular space] <-> Pimelate [cytosol] | several | - | 176280.1.peg.182 | -
phosphate transport via ABC system | ATP [cytosol] + Water [cytosol] + hydrogenphosphate [extracellular space] -> ADP [cytosol] + proton [cytosol] + 2 hydrogenphosphate [cytosol] | several | 3.6.3.27 | g.165.peg.466 and g.165.peg.290 and g.165.peg.88 and g.165.peg.362 | -
Transport of Orthophosphate | proton [extracellular space] + hydrogenphosphate [extracellular space] <-> proton [cytosol] + hydrogenphosphate [cytosol] | several | - | g.165.peg.1466 | -
propionate transporter, irreversible | propionate [cytosol] -> propionate [extracellular space] | several | - | - | -
Diphosphate export via proton symport | proton [cytosol] + Diphosphate [cytosol] -> proton [extracellular space] + Diphosphate [extracellular space] | several | - | g.165.peg.1466 | -
L-proline transport via ABC system | ATP [cytosol] + Water [cytosol] + L-proline [extracellular space] -> ADP [cytosol] + proton [cytosol] + hydrogenphosphate [cytosol] + L-proline [cytosol] | several | - | g.165.peg.1725 | -
L-Proline Reversible Transport via Proton Symport | proton [extracellular space] + L-proline [extracellular space] <-> proton [cytosol] + L-proline [cytosol] | several | - | - | -
Na+/Proline-L Symporter | Sodium [extracellular space] + L-proline [extracellular space] -> Sodium [cytosol] + L-proline [cytosol] | several | - | g.165.peg.828 | -
Putrescine-ABC transport | ATP [cytosol] + Water [cytosol] + Putrescine [extracellular space] -> ADP [cytosol] + proton [cytosol] + hydrogenphosphate [cytosol] + Putrescine [cytosol] | several | 3.6.3.31 | unknown genes and g.165.peg.2343 and g.165.peg.2189 and g.165.peg.2070 and g.165.peg.2081 | -
Pyridoxamine transport via ECF transporter | ATP [cytosol] + Water [cytosol] + Pyridoxamine [extracellular space] -> ADP [cytosol] + proton [cytosol] + hydrogenphosphate [cytosol] + Pyridoxamine [cytosol] | several | - | - | -
Pyridoxine transport via ECF transporter | ATP [cytosol] + Water [cytosol] + Pyridoxine [extracellular space] -> ADP [cytosol] + proton [cytosol] + hydrogenphosphate [cytosol] + Pyridoxine [cytosol] | several | - | - | -
Pyridoxal transport via ECF transporter | ATP [cytosol] + Water [cytosol] + Pyridoxal [extracellular space] -> ADP [cytosol] + proton [cytosol] + hydrogenphosphate [cytosol] + Pyridoxal [cytosol] | several | - | - | -
Ubiquinone-8 uptake via ABC transporter | ATP [cytosol] + Water [cytosol] + Ubiquinone-8 [extracellular space] -> ADP [cytosol] + proton [cytosol] + hydrogenphosphate [cytosol] + Ubiquinone-8 [cytosol] | several | - | - | -
riboflavin transport in via proton symport reversible | proton [extracellular space] + Riboflavin [extracellular space] <-> proton [cytosol] + Riboflavin [cytosol] | several | - | g.165.peg.327 | -
salicin transport via PEP:Pyr PTS | Phosphoenolpyruvate [cytosol] + Salicin [extracellular space] -> pyruvate [cytosol] + Salicin 6-phosphate [cytosol] | several | - | unknown gene and g.165.peg.2400 and unknown gene and g.165.peg.2199 and unknown gene | -
D sorbitol transport via PEPPyr PTS | Phosphoenolpyruvate [cytosol] + D-glucitol [extracellular space] -> pyruvate [cytosol] + D-Sorbitol 6-phosphate [cytosol] | several | - | unknown genes and g.165.peg.2199 and g.165.peg.2400 and unknown gene | -
L-serine reversible transport via proton symport | proton [extracellular space] + L-serine [extracellular space] <-> proton [cytosol] + L-serine [cytosol] | several | - | g.165.peg.1123 or g.165.peg.1736 or g.165.peg.748 | -
sulfite transport via permease | Sulfite [extracellular space] <-> Sulfite [cytosol] | several | - | - | -
sulfate transport in via proton symport | proton [extracellular space] + sulfate [extracellular space] <-> proton [cytosol] + sulfate [cytosol] | several | - | g.165.peg.1073 | -
spermidine transport via ABC system | ATP [cytosol] + Water [cytosol] + Spermidine [extracellular space] -> ADP [cytosol] + proton [cytosol] + hydrogenphosphate [cytosol] + Spermidine [cytosol] | several | 3.6.3.31 | unknown genes and g.165.peg.2343 and g.165.peg.2189 and g.165.peg.2081 and g.165.peg.2070 | -
succinate transport via proton symport | proton [extracellular space] + Succinate [extracellular space] <-> proton [cytosol] + Succinate [cytosol] | several | - | - | -
sucrose transport via PEP:Pyr PTS | Phosphoenolpyruvate [cytosol] + Sucrose [extracellular space] -> pyruvate [cytosol] + Sucrose 6-phosphate [cytosol] | several | - | g.165.peg.2199 and g.165.peg.2400 and g.165.peg.1534 and g.165.peg.1534 | -
Thymidine Transport in via Proton Symport Reversible | proton [extracellular space] + Thymidine [extracellular space] <-> proton [cytosol] + Thymidine [cytosol] | several | - | g.165.peg.1565 | -
thiamine transport via ABC system | ATP [cytosol] + Water [cytosol] + Thiamin [extracellular space] -> ADP [cytosol] + proton [cytosol] + hydrogenphosphate [cytosol] + Thiamin [cytosol] | several | - | unknown gene and g.165.peg.2230 and g.165.peg.2185 | -
L-threonine reversible transport via proton symport | proton [extracellular space] + L-threonine [extracellular space] <-> proton [cytosol] + L-threonine [cytosol] | several | - | - | -
trehalose transport via PEP:Pyr PTS | Phosphoenolpyruvate [cytosol] + Trehalose [extracellular space] -> pyruvate [cytosol] + alpha,alpha-Trehalose 6-phosphate [cytosol] | several | 2.7.1.69 | g.165.peg.2400 and unknown gene and g.165.peg.2199 and unknown gene | -
L-tyrosine reversible transport via proton symport | proton [extracellular space] + L-tyrosine [extracellular space] <-> proton [cytosol] + L-tyrosine [cytosol] | several | - | - | -
uracil transport in via proton symport | proton [extracellular space] + uracil [extracellular space] -> proton [cytosol] + uracil [cytosol] | several | - | g.165.peg.2087 | -
Urea Transport via Facilitate Diffusion | Urea [extracellular space] <-> Urea [cytosol] | several | - | g.165.peg.519 | -
Uridine Transport in via Proton Symport Reversible | proton [extracellular space] + Uridine [extracellular space] <-> proton [cytosol] + Uridine [cytosol] | several | - | g.165.peg.1565 | -
L-valine reversible transport via proton symport | proton [extracellular space] + L-valine [extracellular space] <-> proton [cytosol] + L-valine [cytosol] | several | - | g.165.peg.52 or g.165.peg.1767 | -
xanthine transport in via proton symport | proton [extracellular space] + Xanthine [extracellular space] -> proton [cytosol] + Xanthine [cytosol] | several | - | g.165.peg.1941 | -
zinc transport via ABC system | ATP [cytosol] + Water [cytosol] + Zinc [extracellular space] -> ADP [cytosol] + proton [cytosol] + hydrogenphosphate [cytosol] + Zinc [cytosol] | several | 3.6.3.5 | g.165.peg.698 and (g.165.peg.992 or g.165.peg.1478) and g.165.peg.632 | -
Major Facilitator (Mfs) Tcdb:2.A.18.6.3 | L-glutamate(1-) [extracellular space] + Sodium [extracellular space] -> L-glutamate(1-) [cytosol] + Sodium [cytosol] | several | - | g.165.peg.1062 or g.165.peg.256 | -
Major Facilitator(MFS) TCDB:2.A.1.14.6 | Chloride [extracellular space] <-> Chloride [cytosol] | several | - | unknown gene | -
Copper transport via ABC system | ATP [cytosol] + Cu2+ [extracellular space] + Water [cytosol] -> ADP [cytosol] + Cu2+ [cytosol] + proton [cytosol] + hydrogenphosphate [cytosol] | several | 3.6.3.4 | g.165.peg.1981 or g.165.peg.867 or g.165.peg.1868 | -
Copper export via ATPase | ATP [cytosol] + Cu2+ [cytosol] + Water [cytosol] -> ADP [cytosol] + Cu2+ [extracellular space] + proton [cytosol] + hydrogenphosphate [cytosol] | several | 3.6.3, 3.6.3.4 | g.165.peg.1981 or g.165.peg.1868 or g.165.peg.867 | -
potassium transport via uniport reversible (facilitated diffusion) | potassium [extracellular space] <-> potassium [cytosol] | several | - | g.165.peg.1195 or g.165.peg.865 | -
potassium proton antiporter irreversible | proton [extracellular space] + potassium [cytosol] -> proton [cytosol] + potassium [extracellular space] | several | - | g.165.peg.2341 | -
L-lysine reversible transport via proton symport | proton [extracellular space] + L-lysinium(1+) [extracellular space] <-> proton [cytosol] + L-lysinium(1+) [cytosol] | several | - | g.165.peg.218 or g.165.peg.2217 | -
L-lysine transport out via proton antiport (cytoplasm to extracellular) | proton [extracellular space] + L-lysinium(1+) [cytosol] -> proton [cytosol] + L-lysinium(1+) [extracellular space] | several | - | g.165.peg.2176 or g.165.peg.2409 | -
magnesium transport via ABC system | ATP [cytosol] + Water [cytosol] + magnesium [extracellular space] -> ADP [cytosol] + proton [cytosol] + magnesium [cytosol] + hydrogenphosphate [cytosol] | several | 3.6.3.2 | unknown gene | -
magnesium transport in/out via permease (no H+) | magnesium [cytosol] <-> magnesium [extracellular space] | several | - | g.165.peg.1732 or g.165.peg.552 | -
nitrite transport in via proton symport, reversible | proton [extracellular space] + Nitrite [extracellular space] <-> proton [cytosol] + Nitrite [cytosol] | several | - | g.165.peg.1176 | -
nitrate transport in via nitrite antiport | Nitrite [cytosol] + Nitrate [extracellular space] -> Nitrite [extracellular space] + Nitrate [cytosol] | several | - | - | -
D-ribose transport out via ABC system | ATP [cytosol] + Water [cytosol] + D-ribose [cytosol] -> ADP [cytosol] + proton [cytosol] + hydrogenphosphate [cytosol] + D-ribose [extracellular space] | several | - | g.165.peg.1733 and unknown genes | -
D-ribose transport via ABC system | ATP [cytosol] + Water [cytosol] + D-ribose [extracellular space] -> ADP [cytosol] + proton [cytosol] + hydrogenphosphate [cytosol] + D-ribose [cytosol] | several | 3.6.3.17 | unknown genes and g.165.peg.1733) or g.165.peg.1070 | -

Genes: g.165.peg.854, g.165.peg.2199, g.165.peg.2400, g.165.peg.1565, g.165.peg.1993, g.165.peg.2172, g.165.peg.2320, g.165.peg.2371, g.165.peg.365, g.165.peg.1458, g.165.peg.2229, g.165.peg.962, g.165.peg.1573, g.165.peg.565, g.165.peg.1540, g.165.peg.63, g.165.peg.1811, g.165.peg.1574, g.165.peg.31, g.165.peg.1981, g.165.peg.867, g.165.peg.1868, g.165.peg.1717, g.165.peg.1179, g.165.peg.1852, g.165.peg.1015, g.165.peg.1940, g.165.peg.1822, g.165.peg.1156, g.165.peg.1942, g.165.peg.1542, g.165.peg.1732, g.165.peg.552, g.165.peg.1933, g.165.peg.1123, g.165.peg.1736, g.165.peg.748, g.165.peg.1733, g.165.peg.193, g.165.peg.1360, g.165.peg.1160, g.165.peg.1803, g.165.peg.1161, g.165.peg.1591, g.165.peg.461, g.165.peg.909, g.165.peg.537, g.165.peg.1079, g.165.peg.1100, g.165.peg.1519, g.165.peg.1147, g.165.peg.603, g.165.peg.389, g.165.peg.1062, g.165.peg.1725, g.165.peg.757, g.165.peg.1576, g.165.peg.2135, g.165.peg.1767, g.165.peg.52, g.165.peg.1598, g.165.peg.1195, g.165.peg.865, g.165.peg.2341, g.165.peg.22, g.165.peg.391, g.165.peg.218, g.165.peg.2217, g.165.peg.2176, g.165.peg.2409, g.165.peg.795, g.165.peg.1178, g.165.peg.1901, g.165.peg.1163, g.165.peg.1437, g.165.peg.1053, g.165.peg.482, g.165.peg.54, g.165.peg.1494, g.165.peg.1567, g.165.peg.1416, g.165.peg.1066, g.165.peg.2255, g.165.peg.1815, g.165.peg.2074, g.165.peg.1638, g.165.peg.1134, g.165.peg.2200, g.165.peg.1456, g.165.peg.2190, g.165.peg.1381, g.165.peg.2314, g.165.peg.2257, g.165.peg.1644, g.165.peg.1375, g.165.peg.2431, g.165.peg.266, g.165.peg.1516, g.165.peg.2417, g.165.peg.2357, g.165.peg.1586, g.165.peg.149, g.165.peg.1176, 176280.1.peg.182, g.165.peg.466, g.165.peg.290, g.165.peg.88, g.165.peg.362, g.165.peg.1466, g.165.peg.828, g.165.peg.2343, g.165.peg.2189, g.165.peg.2070, g.165.peg.2081, g.165.peg.327, g.165.peg.1070, g.165.peg.1073, g.165.peg.1534, g.165.peg.2230, g.165.peg.2185, g.165.peg.2087, g.165.peg.519, g.165.peg.1941, g.165.peg.698, g.165.peg.992, g.165.peg.1478, g.165.peg.632, g.165.peg.256, g.165.peg.2218, g.165.peg.1702, g.165.peg.1017